YT_bin_37_pep (JianfengLiu1/Biohydrogen_GEMs_iMeta): Alanine and Aspartate Metabolism
Organism: an organism or community that the file does not name
7 reactions and 9 genes.
The model file names no subsystems; reactions are grouped by the subsystem or pathway that their identifiers have in BiGG, VMH, KEGG or MetaCyc, so a group may be only a fragment of its pathway.

1. Alanine racemase (ALAR), EC 5.1.1.1
   L-Alanine <-> D-Alanine  (cytosol)
   Genes: YT_bin_37_GM000363 or YT_bin_37_GM000817 or YT_bin_37_GM000842
   Rhea 20249, 20250; KEGG R00401; MetaNetX MNXR95693

2. L-alanine transaminase (ALATA_L), EC 2.6.1.2
   2-Oxoglutarate + L-Alanine <-> L-Glutamate + Pyruvate  (cytosol)
   Genes: YT_bin_37_GM000996
   Rhea 19453, 19454; KEGG R00258; MetaNetX MNXR95698

3. Aspartate transaminase (ASPTA), EC 2.6.1.1
   2-Oxoglutarate + L-Aspartate <-> L-Glutamate + Oxaloacetate  (cytosol)
   Genes: YT_bin_37_GM001173
   Rhea 21824, 21825; KEGG R00355; MetaNetX MNXR96079

4. Aspartate racemase (ASPR), EC 5.1.1.13
   D-Aspartate <-> L-Aspartate  (cytosol)
   Genes: YT_bin_37_GM000026
   Rhea 14973, 14974; KEGG R00491; MetaNetX MNXR96097

5. Asparagine synthase (glutamine-hydrolysing) (ASNS1), EC 6.3.5.4
   L-Aspartate + ATP + L-Glutamine + H2O -> AMP + L-Asparagine + L-Glutamate + H+ + Diphosphate  (cytosol)
   Genes: YT_bin_37_GM001552
   Rhea 12228, 12229; KEGG R00578; MetaNetX MNXR96059

6. L-asparaginase (ASNN), EC 3.5.1.1, 3.5.1.38, 3.5.5.4
   L-Asparagine + H2O -> L-Aspartate + Ammonium  (cytosol)
   Genes: YT_bin_37_GM001340 or YT_bin_37_GM001552
   Rhea 21016, 21017; KEGG R00485; MetaNetX MNXR96056

7. Asparagine synthetase (ASNS2), EC 6.3.1.1, 6.3.5.4
   L-Aspartate + ATP + Ammonium -> AMP + L-Asparagine + H+ + Diphosphate  (cytosol)
   Genes: YT_bin_37_GM000117
   Rhea 11372, 11373; KEGG R00483; MetaNetX MNXR96060

Genes: YT_bin_37_GM000363, YT_bin_37_GM000817, YT_bin_37_GM000842, YT_bin_37_GM000996, YT_bin_37_GM001340, YT_bin_37_GM001552, YT_bin_37_GM000117, YT_bin_37_GM000026, YT_bin_37_GM001173